Path2Models BMID000000142039: Aflatoxin biosynthesis
Organism: Renibacterium salmoninarum (strain ATCC 33209 / DSM 20767 / JCM 11484 / NBRC 15589 / NCIMB 2235)
1 reaction and 2 genes.
The model assigns no subsystems; reactions are grouped by the KEGG pathway of their KEGG reaction, so a group may be only a fragment of its pathway. Arrows are two-way because the pipeline did not curate directions.

reaction | equation | compartment | EC | gene rule | PMID
MNXR358_i: Acetyl-CoA:carbon-dioxide ligase (ADP-forming) | H(+) + malonyl-CoA(5-) + ADP + phosphate <-> acetyl-CoA(4-) + ATP + bicarbonate | intracellular | 6.4.1.2 | RSal33209_0551 or RSal33209_2957 | -

Genes: RSal33209_0551, RSal33209_2957